Lysine biosynthesis in an organism or community that the file does not name
Subsystem of PS_utrecht_gapfilled_RCH2-TRHL (NJPBioInfoProjects/bf768_final_project_psimiae_database), a genome-scale metabolic model of an organism or community that the file does not name. It holds 7 reactions and 2 genes.
The model file names no subsystems; reactions are grouped by the subsystem or pathway that their identifiers have in BiGG, VMH, KEGG or MetaCyc, so a group may be only a fragment of its pathway.

- L-2-Amino-6-oxopimelate → H2O + H+ + tetrahydrodipicolinate in the cytosol. rxn03012 (EC 3.5.99.-), no gene assigned.
- H2O + N-Succinyl-L-2,6-diaminopimelate ⇌ Succinate + LL-2,6-Diaminopimelate in the cytosol. N-Succinyl-LL-2,6-diaminoheptanedioate amidohydrolase (EC 3.5.1.18), encoded by PS417_06155.
- Pyruvate + L-Aspartate4-semialdehyde ⇌ H2O + H+ + (2S,4S)-4-Hydroxy-2,3,4,5-tetrahydrodipicolinate in the cytosol. L-aspartate-4-semialdehyde hydro-lyase [adding pyruvate and cyclizing; (2S,4S)-4-hydroxy-2,3,4,5-tetrahydrodipicolinate-forming] (EC 4.3.3.7), encoded by PS417_14310.
- meso-2,6-Diaminopimelate + UDP-N-acetylmuramoyl-L-alanyl-D-glutamate + ATP → UDP-N-acetylmuramoyl-L-alanyl-D-gamma-glutamyl-meso-2-6-diaminopimelate + Phosphate + ADP + H+ in the cytosol. UDP-N-acetylmuramoyl-L-alanyl-D-glutamate:(L)-meso-2,6-diaminoheptanedioate gamma-ligase (ADP-forming) (EC 6.3.2.13), no gene assigned.
- UDP-N-acetylmuramoyl-L-alanyl-D-gamma-glutamyl-meso-2-6-diaminopimelate + ATP + Ala-Ala → ADP + Phosphate + UDP-N-acetylmuramoyl-L-alanyl-D-glutamyl-6-carboxy-L-lysyl-D-alanyl- D-alanine + H+ in the cytosol. UDP-N-acetylmuramoyl-L-alanyl-D-glutamyl-meso-2,6-diaminoheptanedioate:D-alanyl-D-alanine ligase(ADP-forming) (EC 6.3.2.15, 6.3.2.10), no gene assigned.
- Dihydrodipicolinate + H+ + NADH → NAD + tetrahydrodipicolinate in the cytosol. 2,3,4,5-Tetrahydrodipicolinate:NAD+ oxidoreductase (EC 1.3.1.26), no gene assigned.
- H+ + meso-2,6-Diaminopimelate → CO2 + L-Lysine in the cytosol. meso-2,6-diaminoheptanedioate carboxy-lyase (L-lysine-forming) (EC 4.1.1.20), no gene assigned.

Genes: PS417_06155, PS417_14310